F_prausnitzii_A2165 (cumbof/muODE): S-(6-hydroxy-4-methylhexan-4-yl)-L-cysteinylglycine degradation
Organism: an organism or community that the file does not name
7 reactions and 4 genes.

1. L-Cysteine hydrogen-sulfide-lyase (deaminating; pyruvate-forming), EC 4.4.1.1, 4.4.1.28
   H2O + L-Cysteine -> H+ + Pyruvate + NH3 + H2S  (cytosol)
   Genes: CP022479_1_1541 or CP022479_1_1956 or CP022479_1_2136 or CP022479_1_2420
   KEGG R00782; MetaNetX MNXR96994

2. L-Cystine L-Cysteine-lyase (deaminating), EC 4.4.1.1, 4.4.1.28
   H2O + L-Cystine <-> Pyruvate + NH3 + Thiocysteine  (cytosol)
   Genes: CP022479_1_1541 or CP022479_1_1956 or CP022479_1_2136 or CP022479_1_2420
   KEGG R02408; MetaNetX MNXR96943

3. Cystathionine L-homocysteine-lyase (deaminating), EC 4.4.1.13
   H2O + Cystathionine -> Pyruvate + NH3 + Homocysteine  (cytosol)
   Genes: CP022479_1_1541 or CP022479_1_1956 or CP022479_1_2136 or CP022479_1_2420

4. Selenocystathionine L-homocysteine-lyase (deaminating), EC 4.4.1.13
   H2O + Selenocystathionine -> Pyruvate + NH3 + Selenohomocysteine  (cytosol)
   Genes: CP022479_1_1541 or CP022479_1_1956 or CP022479_1_2136 or CP022479_1_2420
   KEGG R04941; MetaNetX MNXR104316

5. S-Alkyl-L-cysteine alkylthiol-lyase (deaminating), EC 4.4.1.13
   H2O + H+ + S-Alkyl-L-cysteine -> Pyruvate + NH3 + Alkyl thiol  (cytosol)
   Genes: CP022479_1_1541 or CP022479_1_1956 or CP022479_1_2136 or CP022479_1_2420
   KEGG R02953; MetaNetX MNXR107849

6. RS-CH2-CH(NH3+)COO- thiol-lyase (deaminating), EC 4.4.1.13
   H2O + H+ + S-Aryl-L-cysteine -> Pyruvate + NH3 + RSH  (cytosol)
   Genes: CP022479_1_1541 or CP022479_1_1956 or CP022479_1_2136 or CP022479_1_2420
   KEGG R03528; MetaNetX MNXR108231

7. L-cystathionine L-homocysteine-lyase (deaminating; pyruvate-forming), EC 4.4.1.13
   H2O + (2R)-2-azaniumyl-4-{[(2R)-2-azaniumyl-2-carboxylatoethyl]sulfanyl}butanoate -> Pyruvate + NH3 + Homocysteine  (cytosol)
   Genes: CP022479_1_1541 or CP022479_1_1956 or CP022479_1_2136 or CP022479_1_2420